AGORA2 Acinetobacter baumannii AB 2008 15 69: Ascorbate and aldarate metabolism
Organism: Acinetobacter baumannii AB 2008 15 69
5 reactions and 4 genes.

- L-Arabinonate <-> 2-Dehydro-3-deoxy-L-pentonate + Water in the cytosol. L-Arabinonate hydro-lyase (EC 4.2.1.25), encoded by B754_RS0117885.
- D-Galactarate -> 5-Dehydro-4-deoxy-D-glucarate + Water in the cytosol. galactarate dehydratase (EC 4.2.1.42), encoded by B754_RS0104725.
- 5-Dehydro-4-deoxy-D-glucarate + proton -> 2,5-Dioxopentanoate + Carbon dioxide + Water in the cytosol. 5-Dehydro-4-deoxy-D-glucarate hydro-lyase (decarboxylating), irreversible, encoded by B754_RS0104710.
- D-glucarate(2-) -> 5-Dehydro-4-deoxy-D-glucarate + Water in the cytosol. glucarate dehydratase (EC 4.2.1.40), encoded by B754_RS0104715.
- D-glucarate(2-) -> 2-Dehydro-3-deoxy-D-glucarate + Water in the cytosol. D-glucarate hydro-lyase (EC 4.2.1.40), encoded by B754_RS0104715.

Genes: B754_RS0117885, B754_RS0104710, B754_RS0104725, B754_RS0104715